One subsystem of The Consensus Genome-Scale Metabolic Model of Yeast (hongzhonglu/digital_cell_course), a genome-scale metabolic model of Saccharomyces cerevisiae S288C: 3 reactions and 3 genes.

1. aspartate kinase, EC 2.7.2.4
   ATP + L-aspartate → 4-phospho-L-aspartate + ADP  (cytoplasm)
   Genes: HOM3
   Evidence: PMID 9315655

2. aspartate-semialdehyde dehydrogenase, EC 1.2.1.11
   4-phospho-L-aspartate + H+ + NADPH → L-aspartate 4-semialdehyde + NADP(+) + phosphate  (cytoplasm)
   Genes: HOM2
   Evidence: PMID 2570346

3. sulfate adenylyltransferase, EC 2.7.7.4
   ATP + H+ + sulphate → 5'-adenylyl sulfate + diphosphate  (cytoplasm)
   Genes: MET3
   Evidence: PMID 197388

Subsystem: Monobactam biosynthesis